Metabolic pathways - Shewanella baltica BA175 (part 3 of 8)
KEGG pathway sbb01100
Organism: Shewanella baltica BA175 (Prokaryotes > Bacteria > other Gammaproteobacteria > Shewanella)
Genes are placed on KEGG's reference pathway by orthology. The organism may not use every step.

[Thiamine biosynthesis, prokaryotes, AIR (+ DXP/tyrosine) => TMP/TPP (module M00127, complete in this genome)]
3. New starting compound: L-Tyrosine <=> Iminoglycine. L-Tyrosine + S-Adenosyl-L-methionine + Reduced acceptor <=> Iminoglycine + 4-Cresol + 5'-Deoxyadenosine + L-Methionine + Acceptor (R10246, EC 4.1.99.19). Catalysed by 2-iminoacetate synthase: Sbal175_2090.
4. 1-Deoxy-D-xylulose 5-phosphate + Iminoglycine + Thiocarboxy-[sulfur-carrier protein] <=> 2-[(2R,5Z)-2-Carboxy-4-methylthiazol-5(2H)-ylidene]ethyl phosphate. 1-Deoxy-D-xylulose 5-phosphate + Iminoglycine + Thiocarboxy-[sulfur-carrier protein] <=> 2-[(2R,5Z)-2-Carboxy-4-methylthiazol-5(2H)-ylidene]ethyl phosphate + Sulfur-carrier protein + 2 H2O (R10247, EC 2.8.1.10). Catalysed by thiazole synthase: Sbal175_2089.
5. 2-[(2R,5Z)-2-Carboxy-4-methylthiazol-5(2H)-ylidene]ethyl phosphate <=> 2-(2-Carboxy-4-methylthiazol-5-yl)ethyl phosphate. Reaction R09977. No gene is listed for this step.
6. New starting compound: Aminoimidazole ribotide <=> 4-Amino-2-methyl-5-(phosphooxymethyl)pyrimidine. Aminoimidazole ribotide + S-Adenosyl-L-methionine <=> 4-Amino-2-methyl-5-(phosphooxymethyl)pyrimidine + 5'-Deoxyadenosine + L-Methionine + Formate + CO (R03472, EC 4.1.99.17). Catalysed by phosphomethylpyrimidine synthase: Sbal175_2085.
7. 4-Amino-2-methyl-5-(phosphooxymethyl)pyrimidine <=> 4-Amino-5-hydroxymethyl-2-methylpyrimidine diphosphate. ATP + 4-Amino-2-methyl-5-(phosphooxymethyl)pyrimidine <=> ADP + 4-Amino-5-hydroxymethyl-2-methylpyrimidine diphosphate (R04509, EC 2.7.4.7). Catalysed by hydroxymethylpyrimidine kinase / phosphomethylpyrimidine kinase / thiamine-phosphate diphosphorylase: Sbal175_2086.
8. 4-Amino-5-hydroxymethyl-2-methylpyrimidine diphosphate + 2-(2-Carboxy-4-methylthiazol-5-yl)ethyl phosphate <=> Thiamin monophosphate. 4-Amino-5-hydroxymethyl-2-methylpyrimidine diphosphate + 2-(2-Carboxy-4-methylthiazol-5-yl)ethyl phosphate <=> Thiamin monophosphate + Diphosphate + CO2 (R10712, EC 2.5.1.3). Catalysed by hydroxymethylpyrimidine kinase / phosphomethylpyrimidine kinase / thiamine-phosphate diphosphorylase: Sbal175_2086.
9. Thiamin monophosphate <=> Thiamin diphosphate. ATP + Thiamin monophosphate <=> ADP + Thiamin diphosphate (R00617, EC 2.7.4.16). Catalysed by thiamine-monophosphate kinase: Sbal175_1207.

[Deoxyribonucleotide biosynthesis, ADP/GDP/CDP/UDP => dATP/dGTP/dCTP/dUTP (module M00053, complete in this genome)]
1. ADP <=> dADP. dADP + Thioredoxin disulfide + H2O <=> Thioredoxin + ADP (R02017, EC 1.17.4.1). Catalysed by ribonucleoside-diphosphate reductase alpha chain: Sbal175_2116; ribonucleoside-diphosphate reductase beta chain: Sbal175_2115.
2. dADP <=> dATP. ATP + dADP <=> ADP + dATP (R01137, EC 2.7.4.6). Catalysed by nucleoside-diphosphate kinase: Sbal175_1994.
3. New starting compound: GDP <=> dGDP. dGDP + Thioredoxin disulfide + H2O <=> GDP + Thioredoxin (R02019, EC 1.17.4.1). Catalysed by ribonucleoside-diphosphate reductase alpha chain: Sbal175_2116; ribonucleoside-diphosphate reductase beta chain: Sbal175_2115.
4. dGDP <=> dGTP. ATP + dGDP <=> ADP + dGTP (R01857, EC 2.7.4.6). Catalysed by nucleoside-diphosphate kinase: Sbal175_1994.
5. New starting compound: CDP <=> dCDP. dCDP + Thioredoxin disulfide + H2O <=> Thioredoxin + CDP (R02024, EC 1.17.4.1). Catalysed by ribonucleoside-diphosphate reductase alpha chain: Sbal175_2116; ribonucleoside-diphosphate reductase beta chain: Sbal175_2115.
6. dCDP <=> dCTP. ATP + dCDP <=> ADP + dCTP (R02326, EC 2.7.4.6). Catalysed by nucleoside-diphosphate kinase: Sbal175_1994.
7. New starting compound: UDP <=> dUDP. dUDP + Thioredoxin disulfide + H2O <=> Thioredoxin + UDP (R02018, EC 1.17.4.1). Catalysed by ribonucleoside-diphosphate reductase alpha chain: Sbal175_2116; ribonucleoside-diphosphate reductase beta chain: Sbal175_2115.
8. dUDP <=> dUTP. ATP + dUDP <=> ADP + dUTP (R02331, EC 2.7.4.6). Catalysed by nucleoside-diphosphate kinase: Sbal175_1994.

[Gluconeogenesis, oxaloacetate => fructose-6P (module M00003, complete in this genome)]
1. Oxaloacetate <=> Phosphoenolpyruvate. ATP + Oxaloacetate <=> ADP + Phosphoenolpyruvate + CO2 (R00341, EC 4.1.1.49). Catalysed by phosphoenolpyruvate carboxykinase (ATP): Sbal175_0185.
2. Phosphoenolpyruvate <=> 2-Phospho-D-glycerate. 2-Phospho-D-glycerate <=> Phosphoenolpyruvate + H2O (R00658, EC 4.2.1.11). Catalysed by enolase 1/2/3: Sbal175_1225.
3. 2-Phospho-D-glycerate <=> 3-Phospho-D-glycerate (R01518, EC 5.4.2.12). Catalysed by 2,3-bisphosphoglycerate-independent phosphoglycerate mutase: Sbal175_0047.
4. 3-Phospho-D-glycerate <=> 3-Phospho-D-glyceroyl phosphate. ATP + 3-Phospho-D-glycerate <=> ADP + 3-Phospho-D-glyceroyl phosphate (R01512, EC 2.7.2.3). Catalysed by phosphoglycerate kinase: Sbal175_3444.
5. 3-Phospho-D-glyceroyl phosphate <=> D-Glyceraldehyde 3-phosphate. D-Glyceraldehyde 3-phosphate + Orthophosphate + NAD+ <=> 3-Phospho-D-glyceroyl phosphate + NADH + H+ (R01061, EC 1.2.1.12). Catalysed by glyceraldehyde 3-phosphate dehydrogenase (phosphorylating): Sbal175_2264, Sbal175_2266.
6. D-Glyceraldehyde 3-phosphate <=> Glycerone phosphate (R01015, EC 5.3.1.1). Catalysed by triosephosphate isomerase (TIM): Sbal175_1123.
7. Glycerone phosphate + D-Glyceraldehyde 3-phosphate <=> D-Fructose 1,6-bisphosphate. D-Fructose 1,6-bisphosphate <=> Glycerone phosphate + D-Glyceraldehyde 3-phosphate (R01068, EC 4.1.2.13). Catalysed by fructose-bisphosphate aldolase, class II: Sbal175_3443.
8. D-Fructose 1,6-bisphosphate <=> D-Fructose 6-phosphate. D-Fructose 1,6-bisphosphate + H2O <=> D-Fructose 6-phosphate + Orthophosphate (R00762, EC 3.1.3.11). Catalysed by fructose-1,6-bisphosphatase I: Sbal175_3643.

[Ubiquinone biosynthesis, O2-independent, prokaryotes, chorismate (+ polyprenyl-PP) => ubiquinol (module M00989, complete in this genome)]
1. Chorismate <=> 4-Hydroxybenzoate. Reaction R01302 (Sbal175_0165), as in step 1 of module M00117.
2. 4-Hydroxybenzoate + all-trans-Polyprenyl diphosphate <=> 4-Hydroxy-3-polyprenylbenzoate. Reaction R05000 (Sbal175_3799), as in step 2 of module M00117.
3. 4-Hydroxy-3-polyprenylbenzoate <=> 2-Polyprenylphenol. Reaction R04985 (Sbal175_3780, Sbal175_3504), as in step 3 of module M00117.
4. 2-Polyprenylphenol <=> 2-Polyprenyl-6-hydroxyphenol. 2-Polyprenylphenol + Prephenate + Acceptor <=> 2-Polyprenyl-6-hydroxyphenol + Phenylpyruvate + CO2 + Reduced acceptor (R13439, EC 1.97.1.15). Catalysed by 2-(all-trans-polyprenyl)phenol 6-hydroxylase (prephenate) UbiU: Sbal175_1165; 2-(all-trans-polyprenyl)phenol 6-hydroxylase (prephenate) UbiV: Sbal175_1164.
5. 2-Polyprenyl-6-hydroxyphenol <=> 2-Polyprenyl-6-methoxyphenol. Reaction R08769 (Sbal175_2118), as in step 5 of module M00117.
6. 2-Polyprenyl-6-methoxyphenol <=> 2-Methoxy-6-all-trans-polyprenyl-1,4-benzoquinol. 2-Polyprenyl-6-methoxyphenol + Prephenate + Acceptor <=> 2-Methoxy-6-all-trans-polyprenyl-1,4-benzoquinol + Phenylpyruvate + CO2 + Reduced acceptor (R13440, EC 1.97.1.15). Catalysed by 2-(all-trans-polyprenyl)phenol 6-hydroxylase (prephenate) UbiU: Sbal175_1165; 2-(all-trans-polyprenyl)phenol 6-hydroxylase (prephenate) UbiV: Sbal175_1164.
7. 2-Methoxy-6-all-trans-polyprenyl-1,4-benzoquinol <=> 5-Methoxy-2-methyl-3-(all-trans-polyprenyl)benzene-1,4-diol. Reaction R09737 (Sbal175_0514), as in step 7 of module M00117.
8. 5-Methoxy-2-methyl-3-(all-trans-polyprenyl)benzene-1,4-diol <=> 3-Demethylubiquinol. 5-Methoxy-2-methyl-3-(all-trans-polyprenyl)benzene-1,4-diol + Prephenate + Acceptor <=> 3-Demethylubiquinol + Phenylpyruvate + CO2 + Reduced acceptor (R13441, EC 1.97.1.15). Catalysed by 2-(all-trans-polyprenyl)phenol 6-hydroxylase (prephenate) UbiU: Sbal175_1165; 2-(all-trans-polyprenyl)phenol 6-hydroxylase (prephenate) UbiV: Sbal175_1164.
9. 3-Demethylubiquinol <=> Ubiquinol. Reaction R12657 (Sbal175_2118), as in step 9 of module M00117.

[Methylcitrate cycle (module M00982, complete in this genome)]
1. Oxaloacetate + Propanoyl-CoA <=> 2-Methylcitrate. 2-Methylcitrate + CoA <=> Propanoyl-CoA + Oxaloacetate + H2O (R00931, EC 2.3.3.5). Catalysed by 2-methylcitrate synthase: Sbal175_0363.
2. 2-Methylcitrate <=> 2-Methyl-trans-aconitate. 2-Methylcitrate <=> 2-Methyl-trans-aconitate + H2O (R11263, EC 4.2.1.117). Catalysed by 2-methylcitrate dehydratase (2-methyl-trans-aconitate forming): Sbal175_0362.
3. 2-Methyl-trans-aconitate <=> (Z)-But-2-ene-1,2,3-tricarboxylate (R11264, EC 5.3.3.-). Catalysed by 2-methylaconitate isomerase: Sbal175_0361.
4. (Z)-But-2-ene-1,2,3-tricarboxylate <=> (2S,3R)-3-Hydroxybutane-1,2,3-tricarboxylate. (2S,3R)-3-Hydroxybutane-1,2,3-tricarboxylate <=> (Z)-But-2-ene-1,2,3-tricarboxylate + H2O (R04425, EC 4.2.1.99). Catalysed by aconitate hydratase 2 / 2-methylisocitrate dehydratase: Sbal175_0504.
5. (2S,3R)-3-Hydroxybutane-1,2,3-tricarboxylate <=> Succinate. (2S,3R)-3-Hydroxybutane-1,2,3-tricarboxylate <=> Pyruvate + Succinate (R00409, EC 4.1.3.30). Catalysed by isocitrate/methylisocitrate lyase: Sbal175_3019; methylisocitrate lyase: Sbal175_0364.
6. Succinate <=> Fumarate. Reaction R02164 (Sbal175_0471, Sbal175_0703, Sbal175_1861, Sbal175_1862, Sbal175_1859, Sbal175_1860, Sbal175_0472, Sbal175_0702, Sbal175_0469, Sbal175_0470, Sbal175_0704), as in step 8 of module M00009.
7. Fumarate <=> (S)-Malate. Reaction R01082 (Sbal175_2435, Sbal175_0606), as in step 9 of module M00009.
8. (S)-Malate <=> Oxaloacetate. Reaction R00342 (Sbal175_3606), as in step 10 of module M00009.

[Shikimate pathway, phosphoenolpyruvate + erythrose-4P => chorismate (module M00022, complete in this genome)]
1. Phosphoenolpyruvate + D-Erythrose 4-phosphate <=> 2-Dehydro-3-deoxy-D-arabino-heptonate 7-phosphate. Phosphoenolpyruvate + D-Erythrose 4-phosphate + H2O <=> 2-Dehydro-3-deoxy-D-arabino-heptonate 7-phosphate + Orthophosphate (R01826, EC 2.5.1.54). Catalysed by 3-deoxy-7-phosphoheptulonate synthase: Sbal175_1888, Sbal175_3069, Sbal175_3625.
2. 2-Dehydro-3-deoxy-D-arabino-heptonate 7-phosphate <=> 3-Dehydroquinate. 2-Dehydro-3-deoxy-D-arabino-heptonate 7-phosphate <=> 3-Dehydroquinate + Orthophosphate (R03083, EC 4.2.3.4). Catalysed by 3-dehydroquinate synthase: Sbal175_0297.
3. 3-Dehydroquinate <=> 3-Dehydroshikimate. 3-Dehydroquinate <=> 3-Dehydroshikimate + H2O (R03084, EC 4.2.1.10). Catalysed by 3-dehydroquinate dehydratase II: Sbal175_3775.
4. 3-Dehydroshikimate <=> Shikimate. Shikimate + NADP+ <=> 3-Dehydroshikimate + NADPH + H+ (R02413, EC 1.1.1.25). Catalysed by shikimate dehydrogenase: Sbal175_0039.
5. Shikimate <=> Shikimate 3-phosphate. ATP + Shikimate <=> ADP + Shikimate 3-phosphate (R02412, EC 2.7.1.71). Catalysed by shikimate kinase: Sbal175_0296.
6. Shikimate 3-phosphate <=> 5-O-(1-Carboxyvinyl)-3-phosphoshikimate. Phosphoenolpyruvate + Shikimate 3-phosphate <=> Orthophosphate + 5-O-(1-Carboxyvinyl)-3-phosphoshikimate (R03460, EC 2.5.1.19). Catalysed by 3-phosphoshikimate 1-carboxyvinyltransferase: Sbal175_2126.
7. 5-O-(1-Carboxyvinyl)-3-phosphoshikimate <=> Chorismate. 5-O-(1-Carboxyvinyl)-3-phosphoshikimate <=> Chorismate + Orthophosphate (R01714, EC 4.2.3.5). Catalysed by chorismate synthase: Sbal175_1601.

[Pyridoxal phosphate biosynthesis, erythrose-4P => pyridoxal-P (module M00124, complete in this genome)]
1. D-Erythrose 4-phosphate <=> 4-Phospho-D-erythronate. D-Erythrose 4-phosphate + NAD+ + H2O <=> 4-Phospho-D-erythronate + NADH + H+ (R01825, EC 1.2.1.72). Catalysed by D-erythrose 4-phosphate dehydrogenase: Sbal175_3445.
2. 4-Phospho-D-erythronate <=> 2-Oxo-3-hydroxy-4-phosphobutanoate. 4-Phospho-D-erythronate + NAD+ <=> 2-Oxo-3-hydroxy-4-phosphobutanoate + NADH + H+ (R04210, EC 1.1.1.290). Catalysed by erythronate-4-phosphate dehydrogenase: Sbal175_1608.
3. 2-Oxo-3-hydroxy-4-phosphobutanoate <=> O-Phospho-4-hydroxy-L-threonine. O-Phospho-4-hydroxy-L-threonine + 2-Oxoglutarate <=> 2-Oxo-3-hydroxy-4-phosphobutanoate + L-Glutamate (R05085, EC 2.6.1.52). Catalysed by phosphoserine aminotransferase: Sbal175_2120.
4. O-Phospho-4-hydroxy-L-threonine <=> 2-Amino-3-oxo-4-phosphonooxybutyrate. O-Phospho-4-hydroxy-L-threonine + NAD+ <=> 2-Amino-3-oxo-4-phosphonooxybutyrate + NADH + H+ (R05681, EC 1.1.1.262). Catalysed by 4-hydroxythreonine-4-phosphate dehydrogenase: Sbal175_3287.
5. 2-Amino-3-oxo-4-phosphonooxybutyrate <=> 3-Amino-2-oxopropyl phosphate. 2-Amino-3-oxo-4-phosphonooxybutyrate <=> 3-Amino-2-oxopropyl phosphate + CO2 (R07406, EC 1.1.1.262). Catalysed by 4-hydroxythreonine-4-phosphate dehydrogenase: Sbal175_3287.
6. 3-Amino-2-oxopropyl phosphate <=> Pyridoxine phosphate. 3-Amino-2-oxopropyl phosphate + 1-Deoxy-D-xylulose 5-phosphate <=> Pyridoxine phosphate + Orthophosphate + 2 H2O (R05838, EC 2.6.99.2). Catalysed by pyridoxine 5-phosphate synthase: Sbal175_3079.
7. Pyridoxine phosphate <=> Pyridoxal phosphate. Pyridoxine phosphate + Oxygen <=> Hydrogen peroxide + Pyridoxal phosphate (R00278, EC 1.4.3.5). Catalysed by pyridoxamine 5'-phosphate oxidase: Sbal175_2574.

[UDP-MurNAc biosynthesis, Fru-6P => UDP-MurNAc (module M00995, complete in this genome)]
1. D-Fructose 6-phosphate <=> D-Glucosamine 6-phosphate. L-Glutamine + D-Fructose 6-phosphate <=> L-Glutamate + D-Glucosamine 6-phosphate (R00768, EC 2.6.1.16). Catalysed by glutamine---fructose-6-phosphate transaminase (isomerizing): Sbal175_3186, Sbal175_4289.
2. D-Glucosamine 6-phosphate <=> alpha-D-Glucosamine 1-phosphate. alpha-D-Glucosamine 1-phosphate <=> D-Glucosamine 6-phosphate (R02060, EC 5.4.2.10). Catalysed by phosphoglucosamine mutase: Sbal175_1122, Sbal175_1482.
3. alpha-D-Glucosamine 1-phosphate <=> N-Acetyl-alpha-D-glucosamine 1-phosphate. Acetyl-CoA + alpha-D-Glucosamine 1-phosphate <=> CoA + N-Acetyl-alpha-D-glucosamine 1-phosphate (R05332, EC 2.3.1.157). Catalysed by bifunctional UDP-N-acetylglucosamine pyrophosphorylase / glucosamine-1-phosphate N-acetyltransferase: Sbal175_4292.
4. N-Acetyl-alpha-D-glucosamine 1-phosphate <=> UDP-N-acetyl-alpha-D-glucosamine. UTP + N-Acetyl-alpha-D-glucosamine 1-phosphate <=> Diphosphate + UDP-N-acetyl-alpha-D-glucosamine (R00416, EC 2.7.7.23). Catalysed by bifunctional UDP-N-acetylglucosamine pyrophosphorylase / glucosamine-1-phosphate N-acetyltransferase: Sbal175_4292.
5. UDP-N-acetyl-alpha-D-glucosamine <=> UDP-N-acetyl-3-(1-carboxyvinyl)-D-glucosamine. Phosphoenolpyruvate + UDP-N-acetyl-alpha-D-glucosamine <=> UDP-N-acetyl-3-(1-carboxyvinyl)-D-glucosamine + Orthophosphate (R00660, EC 2.5.1.7). Catalysed by UDP-N-acetylglucosamine 1-carboxyvinyltransferase: Sbal175_0783.
6. UDP-N-acetyl-3-(1-carboxyvinyl)-D-glucosamine <=> UDP-N-acetylmuramate. UDP-N-acetylmuramate + NAD+ <=> UDP-N-acetyl-3-(1-carboxyvinyl)-D-glucosamine + NADH + H+ (R03191, EC 1.3.1.98). Catalysed by UDP-N-acetylmuramate dehydrogenase: Sbal175_0222. Alternatively: UDP-N-acetylmuramate + NADP+ <=> UDP-N-acetyl-3-(1-carboxyvinyl)-D-glucosamine + NADPH + H+ (R03192, EC 1.3.1.98). Catalysed by UDP-N-acetylmuramate dehydrogenase: Sbal175_0222.

[Tryptophan biosynthesis, chorismate => tryptophan (module M00023, complete in this genome)]
1. Chorismate <=> Anthranilate. Chorismate + Ammonia <=> Anthranilate + Pyruvate + H2O (R00985, EC 4.1.3.27). Catalysed by anthranilate synthase component I: Sbal175_1647; anthranilate synthase component II: Sbal175_1646. Alternatively: Chorismate + L-Glutamine <=> Anthranilate + Pyruvate + L-Glutamate (R00986, EC 4.1.3.27). Catalysed by anthranilate synthase component I: Sbal175_1647; anthranilate synthase component II: Sbal175_1646.
2. Anthranilate <=> N-(5-Phospho-D-ribosyl)anthranilate. N-(5-Phospho-D-ribosyl)anthranilate + Diphosphate <=> Anthranilate + 5-Phospho-alpha-D-ribose 1-diphosphate (R01073, EC 2.4.2.18). Catalysed by anthranilate phosphoribosyltransferase: Sbal175_1645.
3. N-(5-Phospho-D-ribosyl)anthranilate <=> 1-(2-Carboxyphenylamino)-1-deoxy-D-ribulose 5-phosphate (R03509, EC 5.3.1.24). Catalysed by indole-3-glycerol phosphate synthase / phosphoribosylanthranilate isomerase: Sbal175_1644.
4. 1-(2-Carboxyphenylamino)-1-deoxy-D-ribulose 5-phosphate <=> Indoleglycerol phosphate. 1-(2-Carboxyphenylamino)-1-deoxy-D-ribulose 5-phosphate <=> Indoleglycerol phosphate + CO2 + H2O (R03508, EC 4.1.1.48). Catalysed by indole-3-glycerol phosphate synthase / phosphoribosylanthranilate isomerase: Sbal175_1644.
5. Indoleglycerol phosphate <=> L-Tryptophan. L-Serine + Indoleglycerol phosphate <=> L-Tryptophan + D-Glyceraldehyde 3-phosphate + H2O (R02722, EC 4.2.1.20). Catalysed by tryptophan synthase alpha chain: Sbal175_1642; tryptophan synthase beta chain: Sbal175_1643.

[Glyoxylate cycle (module M00012, complete in this genome)]
1. Acetyl-CoA + Oxaloacetate <=> Citrate. Reaction R00351 (Sbal175_1858, Sbal175_0363), as in step 1 of module M00009.
2. Citrate <=> cis-Aconitate. Reaction R01325 (Sbal175_0504), as in step 2 of module M00009.
3. cis-Aconitate <=> Isocitrate. Reaction R01900 (Sbal175_0504), as in step 2 of module M00009.
4. Isocitrate <=> Glyoxylate. Isocitrate <=> Succinate + Glyoxylate (R00479, EC 4.1.3.1). Catalysed by isocitrate/methylisocitrate lyase: Sbal175_3019.
5. Acetyl-CoA + Glyoxylate <=> (S)-Malate. (S)-Malate + CoA <=> Acetyl-CoA + H2O + Glyoxylate (R00472, EC 2.3.3.9). Catalysed by malate synthase: Sbal175_3020.
6. (S)-Malate <=> Oxaloacetate. Reaction R00342 (Sbal175_3606), as in step 10 of module M00009.

[Pyrimidine deoxyribonucleotide biosynthesis, UDP => dTTP (module M00938, complete in this genome)]
1. UDP <=> dUDP. Reaction R02018 (Sbal175_2116, Sbal175_2115), as in step 7 of module M00053.
2. dUDP <=> dUTP. Reaction R02331 (Sbal175_1994), as in step 8 of module M00053.
3. dUTP <=> dUMP. dUTP + H2O <=> dUMP + Diphosphate (R02100, EC 3.6.1.23). Catalysed by dUTP diphosphatase: Sbal175_3865.
4. dUMP <=> dTMP. dUMP + 5,10-Methylenetetrahydrofolate <=> Dihydrofolate + dTMP (R02101, EC 2.1.1.45). Catalysed by thymidylate synthase: Sbal175_3095.
5. dTMP <=> dTDP. ATP + dTMP <=> ADP + dTDP (R02094, EC 2.7.4.9). Catalysed by dTMP kinase: Sbal175_1919.
6. dTDP <=> dTTP. ATP + dTDP <=> ADP + dTTP (R02093, EC 2.7.4.6). Catalysed by nucleoside-diphosphate kinase: Sbal175_1994.

[Guanine ribonucleotide biosynthesis, IMP => GDP,GTP (module M00050, complete in this genome)]
1. IMP <=> Xanthosine 5'-phosphate. IMP + NAD+ + H2O <=> Xanthosine 5'-phosphate + NADH + H+ (R01130, EC 1.1.1.205). Catalysed by IMP dehydrogenase: Sbal175_1361.
2. Xanthosine 5'-phosphate <=> GMP. ATP + Xanthosine 5'-phosphate + Ammonia <=> AMP + Diphosphate + GMP (R01230, EC 6.3.5.2). Catalysed by GMP synthase (glutamine-hydrolysing): Sbal175_1362, Sbal175_3392. Alternatively: ATP + Xanthosine 5'-phosphate + L-Glutamine + H2O <=> AMP + Diphosphate + GMP + L-Glutamate (R01231, EC 6.3.5.2). Catalysed by GMP synthase (glutamine-hydrolysing): Sbal175_1362, Sbal175_3392.
3. GMP <=> GDP. ATP + GMP <=> ADP + GDP (R00332, EC 2.7.4.8). Catalysed by guanylate kinase: Sbal175_3890.
4. GDP <=> GTP. ATP + GDP <=> ADP + GTP (R00330, EC 2.7.4.6). Catalysed by nucleoside-diphosphate kinase: Sbal175_1994.

[Pyrimidine ribonucleotide biosynthesis, UMP => UDP/UTP,CDP/CTP (module M00052, complete in this genome)]
1. UMP <=> UDP. ATP + UMP <=> ADP + UDP (R00158, EC 2.7.4.22). Catalysed by uridylate kinase: Sbal175_2881.
2. UDP <=> UTP. ATP + UDP <=> ADP + UTP (R00156, EC 2.7.4.6). Catalysed by nucleoside-diphosphate kinase: Sbal175_1994.
3. UTP <=> CTP. ATP + UTP + Ammonia <=> ADP + Orthophosphate + CTP (R00571, EC 6.3.4.2). Catalysed by CTP synthase: Sbal175_1224. Alternatively: ATP + UTP + L-Glutamine + H2O <=> ADP + Orthophosphate + CTP + L-Glutamate (R00573, EC 6.3.4.2). Catalysed by CTP synthase: Sbal175_1224.
4. CTP <=> CDP. ATP + CDP <=> ADP + CTP (R00570, EC 2.7.4.6). Catalysed by nucleoside-diphosphate kinase: Sbal175_1994.

[Tyrosine degradation, tyrosine => homogentisate (module M00044, complete in this genome)]
1. L-Tyrosine <=> 3-(4-Hydroxyphenyl)pyruvate. L-Tyrosine + 2-Oxoglutarate <=> 3-(4-Hydroxyphenyl)pyruvate + L-Glutamate (R00734, EC 2.6.1.1, 2.6.1.57, 2.6.1.9). Catalysed by aspartate aminotransferase: Sbal175_2125; histidinol-phosphate aminotransferase: Sbal175_1951; aromatic-amino-acid transaminase: Sbal175_2263.
2. 3-(4-Hydroxyphenyl)pyruvate <=> Homogentisate. 3-(4-Hydroxyphenyl)pyruvate + Oxygen <=> Homogentisate + CO2 (R02521, EC 1.13.11.27). Catalysed by 4-hydroxyphenylpyruvate dioxygenase: Sbal175_1714.
3. Homogentisate <=> 4-Maleylacetoacetate. Homogentisate + Oxygen <=> 4-Maleylacetoacetate (R02519, EC 1.13.11.5). Catalysed by homogentisate 1,2-dioxygenase: Sbal175_1715.
4. 4-Maleylacetoacetate <=> 4-Fumarylacetoacetate (R03181, EC 5.2.1.2). Catalysed by maleylacetoacetate isomerase: Sbal175_2845.
5. 4-Fumarylacetoacetate <=> Acetoacetate + Fumarate. Acetoacetate + Fumarate <=> 4-Fumarylacetoacetate + H2O (R01364, EC 3.7.1.2). Catalysed by fumarylacetoacetate (FAA) hydrolase: Sbal175_2846.

[NAD biosynthesis, aspartate => quinolinate => NAD (module M00115, complete in this genome)]
1. L-Aspartate <=> Iminoaspartate. L-Aspartate + Oxygen <=> Iminoaspartate + Hydrogen peroxide (R00481, EC 1.4.3.16). Catalysed by L-aspartate oxidase: Sbal175_3089.
2. Iminoaspartate <=> Quinolinate. Quinolinate + 2 H2O + Orthophosphate <=> Iminoaspartate + Glycerone phosphate (R04292, EC 2.5.1.72). Catalysed by quinolinate synthase: Sbal175_2267.
3. Quinolinate <=> Nicotinate D-ribonucleotide. Nicotinate D-ribonucleotide + Diphosphate + CO2 <=> Quinolinate + 5-Phospho-alpha-D-ribose 1-diphosphate (R03348, EC 2.4.2.19). Catalysed by nicotinate-nucleotide pyrophosphorylase (carboxylating): Sbal175_0489.
4. Nicotinate D-ribonucleotide <=> Deamino-NAD+. ATP + Nicotinate D-ribonucleotide <=> Diphosphate + Deamino-NAD+ (R03005, EC 2.7.7.18). Catalysed by nicotinate-nucleotide adenylyltransferase: Sbal175_1093.
5. Deamino-NAD+ <=> NAD+. ATP + Deamino-NAD+ + Ammonia <=> AMP + Diphosphate + NAD+ (R00189, EC 6.3.1.5). Catalysed by NAD+ synthase: Sbal175_1785.

[Coenzyme A biosynthesis, pantothenate => CoA (module M00120, complete in this genome)]
1. Pantothenate <=> D-4'-Phosphopantothenate. ATP + Pantothenate <=> ADP + D-4'-Phosphopantothenate (R03018, EC 2.7.1.33). Catalysed by type I pantothenate kinase: Sbal175_0224.
2. D-4'-Phosphopantothenate <=> (R)-4'-Phosphopantothenoyl-L-cysteine. CTP + D-4'-Phosphopantothenate + L-Cysteine <=> CMP + Diphosphate + (R)-4'-Phosphopantothenoyl-L-cysteine (R04231, EC 6.3.2.5). Catalysed by phosphopantothenoylcysteine decarboxylase / phosphopantothenate---cysteine ligase: Sbal175_3864.
3. (R)-4'-Phosphopantothenoyl-L-cysteine <=> Pantetheine 4'-phosphate. (R)-4'-Phosphopantothenoyl-L-cysteine <=> Pantetheine 4'-phosphate + CO2 (R03269, EC 4.1.1.36). Catalysed by phosphopantothenoylcysteine decarboxylase / phosphopantothenate---cysteine ligase: Sbal175_3864.
4. Pantetheine 4'-phosphate <=> Dephospho-CoA. ATP + Pantetheine 4'-phosphate <=> Diphosphate + Dephospho-CoA (R03035, EC 2.7.7.3). Catalysed by pantetheine-phosphate adenylyltransferase: Sbal175_4259.
5. Dephospho-CoA <=> CoA. ATP + Dephospho-CoA <=> ADP + CoA (R00130, EC 2.7.1.24). Catalysed by dephospho-CoA kinase: Sbal175_0484.

[Biotin biosynthesis, pimeloyl-ACP/CoA => biotin (module M00123, complete in this genome)]
1. Pimeloyl-[acyl-carrier protein] <=> 8-Amino-7-oxononanoate. Pimeloyl-[acyl-carrier protein] + L-Alanine <=> 8-Amino-7-oxononanoate + Acyl-carrier protein + CO2 (R10124, EC 2.3.1.47). Catalysed by 8-amino-7-oxononanoate synthase: Sbal175_2585.
2. New starting compound: Pimeloyl-CoA <=> 8-Amino-7-oxononanoate. Pimeloyl-CoA + L-Alanine <=> 8-Amino-7-oxononanoate + CoA + CO2 (R03210, EC 2.3.1.47). Catalysed by 8-amino-7-oxononanoate synthase: Sbal175_2585.
3. 8-Amino-7-oxononanoate <=> 7,8-Diaminononanoate. S-Adenosyl-L-methionine + 8-Amino-7-oxononanoate <=> S-Adenosyl-4-methylthio-2-oxobutanoate + 7,8-Diaminononanoate (R03231, EC 2.6.1.62). Catalysed by adenosylmethionine---8-amino-7-oxononanoate aminotransferase: Sbal175_2587.
4. 7,8-Diaminononanoate <=> Dethiobiotin. ATP + 7,8-Diaminononanoate + CO2 <=> ADP + Orthophosphate + Dethiobiotin (R03182, EC 6.3.3.3). Catalysed by dethiobiotin synthetase: Sbal175_2583.
5. Dethiobiotin <=> Biotin. Dethiobiotin + Sulfur donor + 2 S-Adenosyl-L-methionine + 2 e- + 2 H+ <=> Biotin + 2 L-Methionine + 2 5'-Deoxyadenosine (R01078, EC 2.8.1.6). Catalysed by biotin synthase: Sbal175_2586.

[Molybdenum cofactor biosynthesis, GTP => molybdenum cofactor (module M00880, complete in this genome)]
1. GTP <=> (8S)-3',8-Cyclo-7,8-dihydroguanosine 5'-triphosphate. GTP + S-Adenosyl-L-methionine + Reduced acceptor <=> (8S)-3',8-Cyclo-7,8-dihydroguanosine 5'-triphosphate + 5'-Deoxyadenosine + L-Methionine + Acceptor (R09394, EC 4.1.99.22). Catalysed by GTP 3',8-cyclase: Sbal175_3967, Sbal175_4250.
2. (8S)-3',8-Cyclo-7,8-dihydroguanosine 5'-triphosphate <=> Precursor Z. (8S)-3',8-Cyclo-7,8-dihydroguanosine 5'-triphosphate + H2O <=> Precursor Z + Diphosphate (R11372, EC 4.6.1.17). Catalysed by cyclic pyranopterin monophosphate synthase: Sbal175_3966.
3. Precursor Z <=> Molybdopterin. Precursor Z + 2 Thiocarboxy-[sulfur-carrier protein] <=> Molybdopterin + 2 Sulfur-carrier protein (R09395, EC 2.8.1.12). Catalysed by molybdopterin synthase catalytic subunit: Sbal175_3964.
4. Molybdopterin <=> Adenylated molybdopterin. ATP + Molybdopterin <=> Diphosphate + Adenylated molybdopterin (R09726, EC 2.7.7.75). Catalysed by molybdopterin adenylyltransferase: Sbal175_0073.
5. Adenylated molybdopterin <=> Molybdoenzyme molybdenum cofactor. Adenylated molybdopterin + Molybdate <=> Molybdoenzyme molybdenum cofactor + AMP + H2O (R09735, EC 2.10.1.1). Catalysed by molybdopterin molybdotransferase: Sbal175_0171, Sbal175_4249.

[Adenine ribonucleotide biosynthesis, IMP => ADP,ATP (module M00049, complete in this genome)]
1. IMP <=> N6-(1,2-Dicarboxyethyl)-AMP. GTP + IMP + L-Aspartate <=> GDP + Orthophosphate + N6-(1,2-Dicarboxyethyl)-AMP (R01135, EC 6.3.4.4). Catalysed by adenylosuccinate synthase: Sbal175_0790, Sbal175_1174.
2. N6-(1,2-Dicarboxyethyl)-AMP <=> AMP. N6-(1,2-Dicarboxyethyl)-AMP <=> Fumarate + AMP (R01083, EC 4.3.2.2). Catalysed by adenylosuccinate lyase: Sbal175_1898.
3. AMP <=> ADP. ATP + AMP <=> 2 ADP (R00127, EC 2.7.4.3). Catalysed by adenylate kinase: Sbal175_1782.
4. ADP <=> ATP. ATP + NDP <=> ADP + Nucleoside triphosphate (R00331, EC 2.7.4.6). Catalysed by nucleoside-diphosphate kinase: Sbal175_1994.

[CMP-KDO biosynthesis, ribulose-5P => CMP-KDO (module M00063, complete in this genome)]
1. D-Ribulose 5-phosphate <=> D-Arabinose 5-phosphate. D-Arabinose 5-phosphate <=> D-Ribulose 5-phosphate (R01530, EC 5.3.1.13). Catalysed by arabinose-5-phosphate isomerase: Sbal175_0776.
2. D-Arabinose 5-phosphate <=> 3-Deoxy-D-manno-octulosonate 8-phosphate. 3-Deoxy-D-manno-octulosonate 8-phosphate + Orthophosphate <=> Phosphoenolpyruvate + D-Arabinose 5-phosphate + H2O (R03254, EC 2.5.1.55). Catalysed by 2-dehydro-3-deoxyphosphooctonate aldolase (KDO 8-P synthase): Sbal175_3522.
3. 3-Deoxy-D-manno-octulosonate 8-phosphate <=> 3-Deoxy-D-manno-octulosonate. 3-Deoxy-D-manno-octulosonate 8-phosphate + H2O <=> 3-Deoxy-D-manno-octulosonate + Orthophosphate (R03350, EC 3.1.3.45). Catalysed by 3-deoxy-D-manno-octulosonate 8-phosphate phosphatase (KDO 8-P phosphatase): Sbal175_0775.
4. 3-Deoxy-D-manno-octulosonate <=> CMP-3-deoxy-D-manno-octulosonate. CTP + 3-Deoxy-D-manno-octulosonate <=> Diphosphate + CMP-3-deoxy-D-manno-octulosonate (R03351, EC 2.7.7.38). Catalysed by 3-deoxy-manno-octulosonate cytidylyltransferase (CMP-KDO synthetase): Sbal175_2008.

[C1-unit interconversion, prokaryotes (module M00140, complete in this genome)]
1. Tetrahydrofolate <=> 5,10-Methylenetetrahydrofolate. 5,10-Methylenetetrahydrofolate + Glycine + H2O <=> Tetrahydrofolate + L-Serine (R00945, EC 2.1.2.1). Catalysed by glycine hydroxymethyltransferase: Sbal175_1200.
2. 5,10-Methylenetetrahydrofolate <=> 5,10-Methenyltetrahydrofolate. 5,10-Methylenetetrahydrofolate + NADP+ <=> 5,10-Methenyltetrahydrofolate + NADPH (R01220, EC 1.5.1.5). Catalysed by methylenetetrahydrofolate dehydrogenase (NADP+) / methenyltetrahydrofolate cyclohydrolase: Sbal175_2736.
3. 5,10-Methenyltetrahydrofolate <=> 10-Formyltetrahydrofolate. 5,10-Methenyltetrahydrofolate + H2O <=> 10-Formyltetrahydrofolate + H+ (R01655, EC 3.5.4.9). Catalysed by methylenetetrahydrofolate dehydrogenase (NADP+) / methenyltetrahydrofolate cyclohydrolase: Sbal175_2736.
4. 10-Formyltetrahydrofolate <=> Tetrahydrofolate. Tetrahydrofolate + Formate + ATP <=> ADP + Orthophosphate + 10-Formyltetrahydrofolate (R00943, EC 6.3.4.3). Catalysed by formate--tetrahydrofolate ligase: Sbal175_3726.

[Histidine degradation, histidine => N-formiminoglutamate => glutamate (module M00045, complete in this genome)]
1. L-Histidine <=> Urocanate. L-Histidine <=> Urocanate + Ammonia (R01168, EC 4.3.1.3). Catalysed by histidine ammonia-lyase: Sbal175_0105, Sbal175_3909.
2. Urocanate <=> 4-Imidazolone-5-propanoate. 4-Imidazolone-5-propanoate <=> Urocanate + H2O (R02914, EC 4.2.1.49). Catalysed by urocanate hydratase: Sbal175_0104.
3. 4-Imidazolone-5-propanoate <=> N-Formimino-L-glutamate. 4-Imidazolone-5-propanoate + H2O <=> N-Formimino-L-glutamate (R02288, EC 3.5.2.7). Catalysed by imidazolonepropionase: Sbal175_0102.
4. N-Formimino-L-glutamate <=> N-Formyl-L-glutamate. Reaction R02286. No gene is listed for this step.
5. N-Formyl-L-glutamate <=> L-Glutamate. Reaction R00525. No gene is listed for this step.
  Alternative to steps 4-5: N-Formimino-L-glutamate <=> L-Glutamate. N-Formimino-L-glutamate + H2O <=> L-Glutamate + Formamide (R02285, EC 3.5.3.8). Catalysed by formiminoglutamase: Sbal175_0515.

[Entner-Doudoroff pathway, glucose-6P => glyceraldehyde-3P + pyruvate (module M00008, complete in this genome)]
1. beta-D-Glucose 6-phosphate <=> D-Glucono-1,5-lactone 6-phosphate. Reaction R02736 (Sbal175_2289), as in step 1 of module M00004.
2. D-Glucono-1,5-lactone 6-phosphate <=> 6-Phospho-D-gluconate. Reaction R02035 (Sbal175_2288), as in step 2 of module M00004.
3. 6-Phospho-D-gluconate <=> 2-Dehydro-3-deoxy-6-phospho-D-gluconate. 6-Phospho-D-gluconate <=> 2-Dehydro-3-deoxy-6-phospho-D-gluconate + H2O (R02036, EC 4.2.1.12). Catalysed by phosphogluconate dehydratase: Sbal175_2287.
4. 2-Dehydro-3-deoxy-6-phospho-D-gluconate <=> D-Glyceraldehyde 3-phosphate + Pyruvate (R05605, EC 4.1.2.14). Catalysed by 2-dehydro-3-deoxyphosphogluconate aldolase / (4S)-4-hydroxy-2-oxoglutarate aldolase: Sbal175_2286.

[Assimilatory sulfate reduction, sulfate => H2S (module M00176, complete in this genome)]
1. Sulfate <=> Adenylyl sulfate. ATP + Sulfate <=> Diphosphate + Adenylyl sulfate (R00529, EC 2.7.7.4). Catalysed by sulfate adenylyltransferase subunit 1: Sbal175_0959; sulfate adenylyltransferase subunit 2: Sbal175_0958.
2. Adenylyl sulfate <=> 3'-Phosphoadenylyl sulfate. ATP + Adenylyl sulfate <=> ADP + 3'-Phosphoadenylyl sulfate (R00509, EC 2.7.1.25). Catalysed by adenylylsulfate kinase: Sbal175_0961.
3. 3'-Phosphoadenylyl sulfate <=> Sulfite. Thioredoxin + 3'-Phosphoadenylyl sulfate <=> Thioredoxin disulfide + Sulfite + Adenosine 3',5'-bisphosphate (R02021, EC 1.8.4.8). Catalysed by phosphoadenosine phosphosulfate reductase: Sbal175_0950.
4. Sulfite <=> Hydrogen sulfide. Hydrogen sulfide + 3 NADP+ + 3 H2O <=> Sulfite + 3 NADPH + 3 H+ (R00858, EC 1.8.1.2). Catalysed by sulfite reductase (NADPH) flavoprotein alpha-component: Sbal175_0948; sulfite reductase (NADPH) hemoprotein beta-component: Sbal175_0949.

[Glycine cleavage system (module M00621, complete in this genome)]
1. Glycine + Lipoylprotein <=> [Protein]-S8-aminomethyldihydrolipoyllysine + CO2 (R03425, EC 1.4.4.2). Catalysed by glycine cleavage system P protein (glycine dehydrogenase): Sbal175_3596.
2. [Protein]-S8-aminomethyldihydrolipoyllysine + Tetrahydrofolate <=> Dihydrolipoylprotein + 5,10-Methylenetetrahydrofolate + Ammonia (R04125, EC 2.1.2.10). Catalysed by glycine cleavage system T protein (aminomethyltransferase): Sbal175_3598.
3. Dihydrolipoylprotein <=> Lipoylprotein. Dihydrolipoylprotein + NAD+ <=> Lipoylprotein + NADH + H+ (R03815, EC 1.8.1.4). Catalysed by dihydrolipoyl dehydrogenase: Sbal175_0495.
